# Pantothenate and CoA biosynthesis - Corynebacterium glutamicum B253
KEGG pathway cgx00770
Organism: Corynebacterium glutamicum B253 (Prokaryotes > Bacteria > Actinomycetota > Corynebacterium)
The steps and any description are KEGG's general ones. This genome's genes are matched to them by orthology.
Class: Metabolism > Metabolism of cofactors and vitamins

[Pantothenate biosynthesis, valine/L-aspartate => pantothenate (module M00119, complete in this genome)]
1) L-Valine <=> 3-Methyl-2-oxobutanoic acid. L-Valine + 2-Oxoglutarate <=> 3-Methyl-2-oxobutanoic acid + L-Glutamate (R01214, EC 2.6.1.42). Catalysed by branched-chain amino acid aminotransferase: SB89_10090.
2) 3-Methyl-2-oxobutanoic acid => 2-Dehydropantoate. 5,10-Methylenetetrahydrofolate + 3-Methyl-2-oxobutanoic acid + H2O <=> Tetrahydrofolate + 2-Dehydropantoate (R01226, EC 2.1.2.11). Catalysed by 3-methyl-2-oxobutanoate hydroxymethyltransferase: SB89_00630.
3) 2-Dehydropantoate <=> (R)-Pantoate. (R)-Pantoate + NADP+ <=> 2-Dehydropantoate + NADPH + H+ (R02472, EC 1.1.1.169). Catalysed by 2-dehydropantoate 2-reductase: SB89_05675.
4) New starting compound: L-Aspartate => beta-Alanine. L-Aspartate <=> beta-Alanine + CO2 (R00489, EC 4.1.1.11). Catalysed by aspartate 1-decarboxylase: SB89_00705.
5) (R)-Pantoate + beta-Alanine => Pantothenate. ATP + (R)-Pantoate + beta-Alanine <=> AMP + Diphosphate + Pantothenate (R02473, EC 6.3.2.1). Catalysed by pantoate--beta-alanine ligase: SB89_00625, SB89_12665.

[Coenzyme A biosynthesis, pantothenate => CoA (module M00120, complete in this genome)]
1) Pantothenate => D-4'-Phosphopantothenate. ATP + Pantothenate <=> ADP + D-4'-Phosphopantothenate (R03018, EC 2.7.1.33). Catalysed by type I pantothenate kinase: SB89_05210.
2) D-4'-Phosphopantothenate => (R)-4'-Phosphopantothenoyl-L-cysteine. CTP + D-4'-Phosphopantothenate + L-Cysteine <=> CMP + Diphosphate + (R)-4'-Phosphopantothenoyl-L-cysteine (R04231, EC 6.3.2.5). Catalysed by phosphopantothenoylcysteine decarboxylase / phosphopantothenate---cysteine ligase: SB89_08225.
3) (R)-4'-Phosphopantothenoyl-L-cysteine => Pantetheine 4'-phosphate. (R)-4'-Phosphopantothenoyl-L-cysteine <=> Pantetheine 4'-phosphate + CO2 (R03269, EC 4.1.1.36). Catalysed by phosphopantothenoylcysteine decarboxylase / phosphopantothenate---cysteine ligase: SB89_08225.
4) Pantetheine 4'-phosphate <=> Dephospho-CoA. ATP + Pantetheine 4'-phosphate <=> Diphosphate + Dephospho-CoA (R03035, EC 2.7.7.3). Catalysed by pantetheine-phosphate adenylyltransferase: SB89_06865.
5) Dephospho-CoA => CoA. ATP + Dephospho-CoA <=> ADP + CoA (R00130, EC 2.7.1.24). Catalysed by dephospho-CoA kinase: SB89_07020.

[Further reactions]
  3-Aminopropanal => beta-Alanine. 3-Aminopropanal + NAD+ + H2O <=> beta-Alanine + NADH + H+ (R00904, EC 1.2.1.3). Catalysed by aldehyde dehydrogenase (NAD+): SB89_12560, SB89_02965.
  CoA + Apo-[acyl-carrier protein] => Acyl-carrier protein + Adenosine 3',5'-bisphosphate. CoA + Apo-[acyl-carrier protein] <=> Adenosine 3',5'-bisphosphate + Acyl-carrier protein (R01625, EC 2.7.8.7). Catalysed by holo-[acyl-carrier protein] synthase: SB89_11640.
  Pyruvate => (S)-2-Acetolactate. (S)-2-Acetolactate + CO2 <=> 2 Pyruvate (R00226, EC 2.2.1.6). Catalysed by acetolactate synthase I/II/III large subunit: SB89_06585; acetolactate synthase I/III small subunit: SB89_06590.
  (S)-2-Acetolactate => (R)-2,3-Dihydroxy-3-methylbutanoate. (R)-2,3-Dihydroxy-3-methylbutanoate + NADP+ <=> (S)-2-Acetolactate + NADPH + H+ (R04439, EC 1.1.1.86). Catalysed by ketol-acid reductoisomerase: SB89_06595.
  (R)-2,3-Dihydroxy-3-methylbutanoate => 3-Methyl-2-oxobutanoic acid. (R)-2,3-Dihydroxy-3-methylbutanoate <=> 3-Methyl-2-oxobutanoic acid + H2O (R04441, EC 4.2.1.9). Catalysed by dihydroxy-acid dehydratase: SB89_06570.
  Pantetheine => Pantetheine 4'-phosphate. ATP + Pantetheine <=> ADP + Pantetheine 4'-phosphate (R02971, EC 2.7.1.33). Catalysed by type I pantothenate kinase: SB89_05210.
  N-((R)-Pantothenoyl)-L-cysteine => (R)-4'-Phosphopantothenoyl-L-cysteine. ATP + N-((R)-Pantothenoyl)-L-cysteine <=> ADP + (R)-4'-Phosphopantothenoyl-L-cysteine (R04391, EC 2.7.1.33). Catalysed by type I pantothenate kinase: SB89_05210.

[Modules complete in this genome]
  Valine/isoleucine biosynthesis, pyruvate => valine / 2-oxobutanoate => isoleucine (M00019)
  Pantothenate biosynthesis, valine/L-aspartate => pantothenate (M00119)
  Coenzyme A biosynthesis, pantothenate => CoA (M00120)
